Cardiolipin Biosynthesis CL(14:0/18:2(9Z,12Z)/22:5(7Z,10Z,13Z,16Z,19Z)/18:2(9Z,12Z)) (PW202953)

Organism: Homo sapiens
Category: Metabolic

Description:
Cardiolipin (CL) is an important component of the inner mitochondrial membrane where it constitutes about 20% of the total lipid composition. It is essential for the optimal function of numerous enzymes that are involved in mitochondrial energy metabolism (Wikipedia). Cardiolipin biosynthesis occurs mainly in the mitochondria, but there also exists an alternative synthesis route for CDP-diacylglycerol that takes place in the endoplasmic reticulum. This second route may supplement this pathway. All membrane-localized enzymes are coloured dark green in the image. First, dihydroxyacetone phosphate (or glycerone phosphate) from glycolysis is used by the cytosolic enzyme glycerol-3-phosphate dehydrogenase [NAD(+)] to synthesize sn-glycerol 3-phosphate. Second, the mitochondrial outer membrane enzyme glycerol-3-phosphate acyltransferase esterifies an acyl-group to the sn-1 position of sn-glycerol 3-phosphate to form 1-acyl-sn-glycerol 3-phosphate (lysophosphatidic acid or LPA). Third, the enzyme 1-acyl-sn-glycerol-3-phosphate acyltransferase converts LPA into phosphatidic acid (PA or 1,2-diacyl-sn-glycerol 3-phosphate) by esterifying an acyl-group to the sn-2 position of the glycerol backbone. PA is then transferred to the inner mitochondrial membrane to continue cardiolipin synthesis. Fourth, magnesium-dependent phosphatidate cytidylyltransferase catalyzes the conversion of PA into CDP-diacylglycerol. Fifth, CDP-diacylglycerol--glycerol-3-phosphate 3-phosphatidyltransferase synthesizes phosphatidylglycerophosphate (PGP). Sixth, phosphatidylglycerophosphatase and protein-tyrosine phosphatase dephosphorylates PGP to form phosphatidylglycerol (PG). Last, cardiolipin synthase catalyzes the synthesis of cardiolipin by transferring a phosphatidyl group from a second CDP-diacylglycerol to PG. It requires a divalent metal cation cofactor.

Reactions among these elements:
1. Dihydroxyacetone phosphate + NADH => Glycerol 3-phosphate + NAD; enzyme: Glycerol-3-phosphate dehydrogenase [NAD(+)], cytoplasmic (GPD1)
2. CDP-DG(14:0/18:2(9Z,12Z)) + Glycerol 3-phosphate => PGP(14:0/18:2(9Z,12Z)) + Cytidine monophosphate; enzyme: CDP-diacylglycerol--glycerol-3-phosphate 3-phosphatidyltransferase, mitochondrial
3. Tetradecanoyl-CoA  + Glycerol 3-phosphate => Coenzyme A + LysoPA(14:0/0:0); enzyme: Glycerol-3-phosphate acyltransferase (GPAM), glycerol-3-phosphate acyltransferase
4. LysoPA(14:0/0:0) + Linoleoyl-CoA => Coenzyme A + PA(14:0/18:2(9Z,12Z)); enzyme: 1-Acyl-sn-glycerol-3-phosphate acyltransferase epsilon

Proteins:
Glycerol-3-phosphate dehydrogenase [NAD(+)], cytoplasmic (GPD1, P21695); 1-Acyl-sn-glycerol-3-phosphate acyltransferase epsilon (AGPAT5, Q9NUQ2); Phosphatidate cytidylyltransferase 2 (CDS2, O95674); CDP-diacylglycerol--glycerol-3-phosphate 3-phosphatidyltransferase, mitochondrial (PGS1, Q32NB8); Phosphatidylglycerophosphatase and protein-tyrosine phosphatase 1 (PTPMT1, Q8WUK0); Cardiolipin synthase (CRLS1, Q9UJA2); Glycerol-3-phosphate acyltransferase

Genes in the diagram:
GPAM

Metabolites:
CDP-DG(14:0/18:2(9Z,12Z)); CDP-DG(22:5(7Z,10Z,13Z,16Z,19Z)/18:2(9Z,12Z)); Coenzyme A; Cytidine monophosphate; Cytidine triphosphate; Dihydroxyacetone phosphate; Glycerol 3-phosphate; Hydrogen Ion; Linoleoyl-CoA; LysoPA(14:0/0:0); NAD; NADH; PA(14:0/18:2(9Z,12Z)); PG(16:0/16:0); PGP(14:0/18:2(9Z,12Z)); Phosphate; Pyrophosphate; Tetradecanoyl-CoA ; Water

References:
PMID 16678169, PMID 21173190, PMID 22409430, PMID 16460752